Reactions with no subsystem in an organism or community that the file does not name (part 1 of 2)
Subsystem of Longilinea_sp (FreilichLab/Supplementary_methanogenesis), a genome-scale metabolic model of an organism or community that the file does not name. It holds 316 reactions and 108 genes.

reaction | equation | compartment | EC | gene rule | PMID
CDP-diacylglycerol synthetase (n-C14:0) | CTP + 1,2-ditetradecanoyl-sn-glycerol 3-phosphate <-> CDP-1,2-ditetradecanoylglycerol + PPi | cytosol_0 | 2.7.7.41 | fig_6666666_929602_peg_187 | -
Phosphatidylglycerol synthase (n-C14:0) | CDP-1,2-ditetradecanoylglycerol + Glycerol-3-phosphate <-> CMP + Phosphatidylglycerophosphate ditetradecanoyl | cytosol_0 | 2.7.8.5 | fig_6666666_929602_peg_2055 | -
LPS heptose kinase I (LPS core synthesis) | heptosyl-heptosyl-kdo2-lipidA + ATP -> phospho-heptosyl-heptosyl-kdo2-lipidA + ADP | cytosol_0 | - | - | -
heptosyltransferase III (LPS core synthesis) | phospho-heptosyl-heptosyl-kdo2-lipidA + ADP-L-glycero-D-manno-heptose -> heptosyl-phospho-heptosyl-heptosyl-kdo2-lipidA + ADP | cytosol_0 | - | - | -
LPS heptose kinase II (LPS core synthesis) | heptosyl-phospho-heptosyl-heptosyl-kdo2-lipidA + ATP -> phospho-heptosyl-phospho-heptosyl-heptosyl-kdo2-lipidA + ADP | cytosol_0 | - | - | -
3-deoxy-D-manno-octulosonic acid transferase III (LPS core biosynthesis) | CMP-KDO + phospho-heptosyl-phospho-heptosyl-heptosyl-kdo2-lipidA -> kdo-phospho-heptosyl-phospho-heptosyl-heptosyl-kdo2-lipidA + CMP | cytosol_0 | - | - | -
rhamnosyltransferase I (LPS core biosynthesis) | kdo-phospho-heptosyl-phospho-heptosyl-heptosyl-kdo2-lipidA + dTDP-rhamnose -> inner core oligosaccharide lipid A + dTDP | cytosol_0 | - | - | -
NAD kinase (dTTP) | TTP + NAD <-> NADP + dTDP | cytosol_0 | 2.7.1.23 | fig_6666666_929602_peg_2654 | -
glucosyltransferase I (LPS core synthesis) | inner core oligosaccharide lipid A + UDP-glucose -> UDP + glucosyl-inner core oligosaccharide lipid A | cytosol_0 | - | - | -
galactosyltransferase I (LPS core synthesis) | UDP-glucose + glucosyl-inner core oligosaccharide lipid A -> UDP + galactosyl-glucosyl-inner core oligosaccharide lipid A | cytosol_0 | - | - | -
glucosyltransferase II (LPS core synthesis) | UDP-glucose + galactosyl-glucosyl-inner core oligosaccharide lipid A -> glucosyl-galactosyl-glucosyl-inner core oligosaccharide lipid A + UDP | cytosol_0 | - | - | -
glucosyltransferase III (LPS core synthesis) | glucosyl-galactosyl-glucosyl-inner core oligosaccharide lipid A + UDP-glucose -> glucosyl-glucosyl-galactosyl-glucosyl-inner core oligosaccharide lipid A + UDP | cytosol_0 | - | - | -
heptosyltransferase IV (LPS core synthesis) | glucosyl-glucosyl-galactosyl-glucosyl-inner core oligosaccharide lipid A + ADP-L-glycero-D-manno-heptose -> core oligosaccharide lipid A + ADP | cytosol_0 | - | - | -
GramNegativeBiomass auto biomass | 0.00309647 NADP [cytosol_0] + 0.00309647 10-Formyltetrahydrofolate [cytosol_0] + 0.00309647 S-Adenosyl-L-methionine [cytosol_0] + 0.219088 L-Glutamate [cytosol_0] + 0.010648 Diisoheptadecanoylphosphatidylglycerol [cytosol_0] + 0.50987 Glycine [cytosol_0] + 0.241799 L-Isoleucine [cytosol_0] + 0.0841036 CTP [cytosol_0] + 0.0250106 core oligosaccharide lipid A [cytosol_0] + 0.00309647 FAD [cytosol_0] + 0.246697 L-Arginine [cytosol_0] + 0.00309647 Co2+ [cytosol_0] + 40.1102 ATP [cytosol_0] + CO2 [cytosol_0] + 0.00309647 Siroheme [cytosol_0] + 0.427934 L-Alanine [cytosol_0] + 0.00309647 TPP [cytosol_0] + 0.00309647 Spermidine [cytosol_0] + 0.0761465 L-Cysteine [cytosol_0] + 0.0908319 UTP [cytosol_0] + 0.00309647 Pyridoxal phosphate [cytosol_0] + 0.127801 L-Methionine [cytosol_0] + 0.00309647 Tetrahydrofolate [cytosol_0] + 0.00309647 Sulfate [cytosol_0] + 0.0250106 Peptidoglycan polymer (n subunits) [cytosol_0] + 0.0160207 TTP [cytosol_0] + 0.00309647 2-Demethylmenaquinone 8 [cytosol_0] + 0.00309647 Riboflavin [cytosol_0] + 0.00309647 5-Methyltetrahydrofolate [cytosol_0] + 0.352233 L-Valine [cytosol_0] + 0.285438 L-Lysine [cytosol_0] + 0.00309647 Putrescine [cytosol_0] + 0.00309647 Cl- [cytosol_0] + 35.5403 H2O [cytosol_0] + 0.00309647 Mn2+ [cytosol_0] + 0.00309647 ACP [cytosol_0] + 0.00309647 Ca2+ [cytosol_0] + 0.010648 Anteisoheptadecanoylcardiolipin (B. subtilis) [cytosol_0] + 0.010648 Stearoylcardiolipin (B. subtilis) [cytosol_0] + 0.154519 L-Phenylalanine [cytosol_0] + 0.010648 Dianteisoheptadecanoylphosphatidylglycerol [cytosol_0] + 0.211073 L-Threonine [cytosol_0] + 0.00309647 Zn2+ [cytosol_0] + 0.135407 GTP [cytosol_0] + 0.200831 L-Asparagine [cytosol_0] + 0.00309647 Cu2+ [cytosol_0] + 0.00309647 Ubiquinone-8 [cytosol_0] + 0.120677 L-Tyrosine [cytosol_0] + 0.00309647 Heme [cytosol_0] + 0.0160207 dATP [cytosol_0] + 0.010648 Phosphatidylglycerol dioctadecanoyl [cytosol_0] + 0.0472019 L-Tryptophan [cytosol_0] + 0.200831 L-Aspartate [cytosol_0] + 0.00309647 Calomide [cytosol_0] + 0.00309647 GSH [cytosol_0] + 0.00309647 fe3 [cytosol_0] + 0.0250106 Bactoprenyl diphosphate [cytosol_0] + 0.375389 L-Leucine [cytosol_0] + 0.00309647 Mg [cytosol_0] + 0.010648 Dianteisoheptadecanoylphosphatidylethanolamine [cytosol_0] + 0.0160207 dGTP [cytosol_0] + 0.0160207 dCTP [cytosol_0] + 0.00309647 Fe2+ [cytosol_0] + 0.219088 L-Glutamine [cytosol_0] + 0.179456 L-Serine [cytosol_0] + 0.00309647 Menaquinone 8 [cytosol_0] + 0.010648 Diisoheptadecanoylphosphatidylethanolamine [cytosol_0] + 0.010648 Isoheptadecanoylcardiolipin (B. subtilis) [cytosol_0] + 0.184355 L-Proline [cytosol_0] + 0.00309647 K+ [cytosol_0] + 0.00309647 CoA [cytosol_0] + 0.0792636 L-Histidine [cytosol_0] + 0.00309647 NAD [cytosol_0] + 0.010648 phosphatidylethanolamine dioctadecanoyl [cytosol_0] -> Biomass [cytosol_0] + 39.9969 Phosphate [cytosol_0] + 40 H+ [cytosol_0] + 0.0250106 Peptidoglycan polymer (n-1 subunits) [cytosol_0] + CO2 [extracellular_0] + 0.00309647 apo-ACP [cytosol_0] + 0.00309647 Dimethylbenzimidazole [cytosol_0] + 0.00309647 Cobinamide [cytosol_0] + 0.484601 PPi [cytosol_0] + 40 ADP [cytosol_0] | several | - | - | -
Peptidoglycan subunit synthesis | Peptidoglycan polymer (n-1 subunits) + Undecaprenyl-diphospho-N-acetylmuramoyl--N-acetylglucosamine-L-ala-D-glu-meso-2-6-diaminopimeloyl-D-ala-D-ala <-> Peptidoglycan polymer (n subunits) + Bactoprenyl diphosphate | cytosol_0 | - | fig_6666666_929602_peg_3026 or fig_6666666_929602_peg_113 or fig_6666666_929602_peg_344 | -
Teichoic acid (glucose substituted) export | Peptidoglycan polymer (n-1 subunits) + Prenol-45n teichoic acid-glucose substituted <-> glycerol teichoic acid (n=45), linked, glucose substituted + Undecaprenylphosphate | cytosol_0 | 3.6.3.40 | fig_6666666_929602_peg_265 and fig_6666666_929602_peg_134 | -
Teichoic acid (D-alanine substituted) export | Peptidoglycan polymer (n-1 subunits) + Prenol-45n teichoic acid-alanine substituted <-> glycerol teichoic acid (n=45), linked, D-ala substituted + Undecaprenylphosphate | cytosol_0 | 3.6.3.40 | fig_6666666_929602_peg_265 and fig_6666666_929602_peg_134 | -
Teichoic acid (unsubstituted) export | Peptidoglycan polymer (n-1 subunits) + Prenol-45n teichoic acid <-> glycerol teichoic acid (n=45), linked, unsubstituted + Undecaprenylphosphate | cytosol_0 | 3.6.3.40 | fig_6666666_929602_peg_265 and fig_6666666_929602_peg_134 | -
Lysophospholipase L2 (2-acylglycerophosphotidate, n-C18:1) | 2-octadec-11-enoyl-sn-glycerol 3-phosphate + H2O <-> H+ + Glycerol-3-phosphate + octadecenoate | cytosol_0 | 3.1.1.5 | fig_6666666_929602_peg_1605 | -
glycerol-3-phosphate acyltransferase (C14:1) | Tetradecenoyl-ACP + Glycerol-3-phosphate -> 1-tetradec-7-enoyl-sn-glycerol 3-phosphate + ACP | cytosol_0 | 2.3.1.15 | fig_6666666_929602_peg_2141 | -
fatty-acyl-ACP synthase (n-C14:0ACP), mitochondrial | 2 NADP + ACP + Myristoyl-ACP + H2O + CO2 -> Dodecanoyl-ACP + 3 H+ + 2 NADPH + Malonyl-acyl-carrierprotein- | cytosol_0 | - | - | -
glycerol-3-phosphate acyltransferase (C12:0) | Dodecanoyl-ACP + Glycerol-3-phosphate -> 1-dodecanoyl-sn-glycerol 3-phosphate + ACP | cytosol_0 | 2.3.1.15 | fig_6666666_929602_peg_2141 | -
3-methylbutanoyl-CoA:[acyl-carrier-protein] transferase | ACP + Isovaleryl-CoA -> isovaleryl-ACP + CoA | cytosol_0 | 2.3.1.0 | - | -
3-methylbutanoyl-ACP:malonyl-[acyl-carrier-protein] C-acyltransferase (decarboxylating) | H+ + isovaleryl-ACP + Malonyl-acyl-carrierprotein- -> ACP + 5-methyl-3-oxo-hexanoyl-ACP + CO2 | cytosol_0 | 2.3.1.0 | fig_6666666_929602_peg_2673 | -
2-methylbutanoyl-CoA:[acyl-carrier-protein] transferase | 2-Methylbutyryl-CoA + ACP -> 2-methylbutyryl-ACP + CoA | cytosol_0 | 2.3.1.0 | - | -
4-methyl-3-oxo-hexanoyl-ACP:malonyl-[acyl-carrier-protein] C-acyltransferase (decarboxylating) | H+ + 2-methylbutyryl-ACP + Malonyl-acyl-carrierprotein- -> 4-methyl-3-oxo-hexanoyl-ACP + ACP + CO2 | cytosol_0 | 2.3.1.0 | fig_6666666_929602_peg_2673 | -
glycerol-3-phosphate acyltransferase (C16:1) | Hexadecenoyl-ACP + Glycerol-3-phosphate <-> ACP + 1-hexadec-9-enoyl-sn-glycerol 3-phosphate | cytosol_0 | 2.3.1.15 | fig_6666666_929602_peg_2141 | -
fatty-acyl-ACP synthase (n-C16:1ACP), mitochondrial | 3 NADP + ACP + Hexadecenoyl-ACP + 3 H2O + CO2 -> 4 H+ + O2 + Myristoyl-ACP + 3 NADPH + Malonyl-acyl-carrierprotein- | cytosol_0 | - | - | -
glycerol-3-phosphate acyltransferase (C14:0) | Myristoyl-ACP + Glycerol-3-phosphate -> 1-tetradecanoyl-sn-glycerol 3-phosphate + ACP | cytosol_0 | 2.3.1.15 | fig_6666666_929602_peg_2141 | -
Fatty acid biosynthesis n C18 0 | Octadecanoyl-ACP + 16 NADP + 7 ACP + 8 H2O + 7 CO2 -> 23 H+ + Acetoacetyl-ACP + 16 NADPH + 7 Malonyl-acyl-carrierprotein- | cytosol_0 | - | - | -
4-methyl-hexanoyl-ACP:malonyl-[acyl-carrier-protein] C-acyltransferase (decarboxylating) | H+ + 4-methyl-hexanoyl-ACP + Malonyl-acyl-carrierprotein- -> ACP + 6-methyl-3-oxo-octanoyl-ACP + CO2 | cytosol_0 | 2.3.1.0 | fig_6666666_929602_peg_2673 | -
glycerol-3-phosphate acyltransferase (C18:0) | Octadecanoyl-ACP + Glycerol-3-phosphate <-> ACP + 1-octadecanoyl-sn-glycerol 3-phosphate | cytosol_0 | 2.3.1.15 | fig_6666666_929602_peg_2141 | -
Lysophospholipase L1 (2-acylglycerophosphotidate, n-C18:0) (periplasm) | 1-octadecanoyl-sn-glycerol 3-phosphate + H2O <-> H+ + Glycerol-3-phosphate + ocdca | cytosol_0 | 3.1.1.5 | fig_6666666_929602_peg_1605 | -
Lysophospholipase L1 (2-acylglycerophosphotidate, n-C14:0) (periplasm) | 1-tetradecanoyl-sn-glycerol 3-phosphate + H2O <-> Myristic acid + H+ + Glycerol-3-phosphate | cytosol_0 | 3.1.1.5 | fig_6666666_929602_peg_1605 | -
Phosphatidylglycerol synthase (n-C18:0) | CDP-1,2-dioctadecanoylglycerol + Glycerol-3-phosphate <-> CMP + Phosphatidylglycerophosphate dioctadecanoyl | cytosol_0 | 2.7.8.5 | fig_6666666_929602_peg_2055 | -
isopentadecanoyl-glycerol-3-phosphate O-acyltransferase | fa3coa + Glycerol-3-phosphate -> 1-isopentadecanoyl-sn-glycerol 3-phosphate + CoA | cytosol_0 | 2.3.1.15 | fig_6666666_929602_peg_2141 | -
Lysophospholipase L1 (2-acylglycerophosphotidate, n-C16:0) (periplasm) | 1-hexadecanoyl-sn-glycerol 3-phosphate + H2O <-> H+ + Palmitate + Glycerol-3-phosphate | cytosol_0 | 3.1.1.5 | fig_6666666_929602_peg_1605 | -
Lysophospholipase L2 (2-acylglycerophosphotidate, n-C12:0) | 2-dodecanoyl-sn-glycerol 3-phosphate + H2O <-> H+ + ddca + Glycerol-3-phosphate | cytosol_0 | 3.1.1.5 | fig_6666666_929602_peg_1605 | -
Phosphatidylglycerol synthase (n-C16:1) | CDP-1,2-dihexadec-9-enoylglycerol + Glycerol-3-phosphate <-> Phosphatidylglycerophosphate dihexadec-9-enoyl + CMP | cytosol_0 | 2.7.8.5 | fig_6666666_929602_peg_2055 | -
isotetradecanoyl-CDPdiacylglycerol:sn-glycerol-3-phosphate 3-phosphatidyltransferase | CDP-1,2-diisotetradecanoylglycerol + Glycerol-3-phosphate <-> CMP + Diisotetradecanoylphosphatidylglycerophosphate | cytosol_0 | 2.7.8.5 | fig_6666666_929602_peg_2055 | -
anteisopentadecanoyl-CDPdiacylglycerol:sn-glycerol-3-phosphate 3-phosphatidyltransferase | CDP-1,2-dianteisopentadecanoylglycerol + Glycerol-3-phosphate <-> Dianteisopentadecanoylphosphatidylglycerophosphate + CMP | cytosol_0 | 2.7.8.5 | fig_6666666_929602_peg_2055 | -
glycerol 3 phosphate acyl coa acyltransferase 16 0 | Palmitoyl-CoA + Glycerol-3-phosphate -> 1-hexadecanoyl-sn-glycerol 3-phosphate + CoA | cytosol_0 | 2.3.1.15 | fig_6666666_929602_peg_2141 | -
Glycerophosphodiester phosphodiesterase (Glycerophosphoglycerol) | Glycerophosphoglycerol + H2O <-> Glycerol + Glycerol-3-phosphate | cytosol_0 | 3.1.4.46 | fig_6666666_929602_peg_816 or fig_6666666_929602_peg_68 | -
anteisoheptadecanoyl-glycerol-3-phosphate O-acyltransferase | fa12coa + Glycerol-3-phosphate -> 1-anteisoheptadecanoyl-sn-glycerol 3-phosphate + CoA | cytosol_0 | 2.3.1.15 | fig_6666666_929602_peg_2141 | -
anteisoheptadecanoyl-1-acylglycerol-3-phosphate O-acyltransferase | fa12coa + 1-anteisoheptadecanoyl-sn-glycerol 3-phosphate -> 1,2-dianteisoheptadecanoyl-sn-glycerol 3-phosphate + CoA | cytosol_0 | 2.3.1.51 | - | -
anteisoheptadecanoyl-phosphatidate cytidylyltransferase | CTP + 1,2-dianteisoheptadecanoyl-sn-glycerol 3-phosphate <-> CDP-1,2-dianteisoheptadecanoylglycerol + PPi | cytosol_0 | 2.7.7.41 | fig_6666666_929602_peg_187 | -
anteisoheptadecanoyl-CDPdiacylglycerol-serine O-phosphatidyltransferase | L-Serine + CDP-1,2-dianteisoheptadecanoylglycerol -> H+ + CMP + Dianteisoheptadecanoylphosphatidylserine | cytosol_0 | 2.7.8.8 | - | -
anteisoheptadecanoyl-phosphatidylserine decarboxylase | 2 H+ + Dianteisoheptadecanoylphosphatidylserine -> Dianteisoheptadecanoylphosphatidylethanolamine + CO2 | cytosol_0 | 4.1.1.65 | - | -
anteisoheptadecanoyl-CDPdiacylglycerol:sn-glycerol-3-phosphate 3-phosphatidyltransferase | CDP-1,2-dianteisoheptadecanoylglycerol + Glycerol-3-phosphate <-> CMP + Dianteisoheptadecanoylphosphatidylglycerophosphate | cytosol_0 | 2.7.8.5 | fig_6666666_929602_peg_2055 | -
anteisoheptadecanoyl-Phosphatidylglycerophosphate phosphohydrolase | Dianteisoheptadecanoylphosphatidylglycerophosphate + H2O -> Phosphate + H+ + Dianteisoheptadecanoylphosphatidylglycerol | cytosol_0 | 3.1.3.27 | - | -
anteisoheptadecanoyl-cardiolipin synthase | 2 Dianteisoheptadecanoylphosphatidylglycerol -> Glycerol + Anteisoheptadecanoylcardiolipin (B. subtilis) | cytosol_0 | - | - | -
Lysophospholipase L2 (2-acylglycerophosphotidate, n-C16:0) | 2-hexadecanoyl-sn-glycerol 3-phosphate + H2O <-> H+ + Palmitate + Glycerol-3-phosphate | cytosol_0 | 3.1.1.5 | fig_6666666_929602_peg_1605 | -
glycerol-3-phosphate acyltransferase (C18:1) | Octadecenoyl-ACP + Glycerol-3-phosphate -> ACP + 1-octadec-11-enoyl-sn-glycerol 3-phosphate | cytosol_0 | 2.3.1.15 | fig_6666666_929602_peg_2141 | -
Lysophospholipase L1 (2-acylglycerophosphotidate, n-C18:1) (periplasm) | H2O + 1-octadec-11-enoyl-sn-glycerol 3-phosphate <-> H+ + Glycerol-3-phosphate + octadecenoate | cytosol_0 | 3.1.1.5 | fig_6666666_929602_peg_1605 | -
Phosphatidylglycerol synthase (n-C14:1) | CDP-1,2-ditetradec-7-enoylglycerol + Glycerol-3-phosphate <-> CMP + Phosphatidylglycerophosphate ditetradec-7-enoyl | cytosol_0 | 2.7.8.5 | fig_6666666_929602_peg_2055 | -
glycerol-3-phosphate acyltransferase (C16:0) | Palmitoyl-ACP + Glycerol-3-phosphate -> ACP + 1-hexadecanoyl-sn-glycerol 3-phosphate | cytosol_0 | 2.3.1.15 | fig_6666666_929602_peg_2141 | -
Lysophospholipase L1 (2-acylglycerophosphotidate, n-C16:1) (periplasm) | 1-hexadec-9-enoyl-sn-glycerol 3-phosphate + H2O <-> H+ + hexadecenoate + Glycerol-3-phosphate | cytosol_0 | 3.1.1.5 | fig_6666666_929602_peg_1605 | -
isohexadecanoyl-glycerol-3-phosphate O-acyltransferase | fa6coa + Glycerol-3-phosphate -> 1-isohexadecanoyl-sn-glycerol 3-phosphate + CoA | cytosol_0 | 2.3.1.15 | fig_6666666_929602_peg_2141 | -
Lysophospholipase L2 (2-acylglycerophosphotidate, n-C18:0) | 2-octadecanoyl-sn-glycerol 3-phosphate + H2O <-> H+ + Glycerol-3-phosphate + ocdca | cytosol_0 | 3.1.1.5 | fig_6666666_929602_peg_1605 | -
isotetradecanoyl-glycerol-3-phosphate O-acyltransferase | fa1coa + Glycerol-3-phosphate -> 1-isotetradecanoyl-sn-glycerol 3-phosphate + CoA | cytosol_0 | 2.3.1.15 | fig_6666666_929602_peg_2141 | -
glycerol-3-phosphate dehydrogenase (menaquinone-8) | Menaquinone 8 + Glycerol-3-phosphate -> Glycerone-phosphate + Menaquinol 8 | cytosol_0 | 1.1.99.5 | fig_6666666_929602_peg_2813 | -
Glycerone phosphate phosphohydrolase (alkaline optimum) | Glycerone-phosphate + H2O -> Phosphate + H+ + Glycerone | cytosol_0 | 3.1.3.1, 3.1.3.2 | fig_6666666_929602_peg_2071 | -
fumarate reductase | Fumarate + Menaquinol 8 <-> Menaquinone 8 + Succinate | cytosol_0 | 1.3.99.1 | fig_6666666_929602_peg_1465 or fig_6666666_929602_peg_1466 or fig_6666666_929602_peg_2419 | -
fumarate reductase | 2-Demethylmenaquinol 8 + Fumarate <-> 2-Demethylmenaquinone 8 + Succinate | cytosol_0 | 1.3.99.1 | fig_6666666_929602_peg_1465 or fig_6666666_929602_peg_1466 or fig_6666666_929602_peg_2419 | -
quinone reductase | 2-Demethylmenaquinone 8 + H+ + NADH -> 2-Demethylmenaquinol 8 + NAD | cytosol_0 | 1.6.5.2, 1.6.5.3 | fig_6666666_929602_peg_2011 | -
Glycolate oxidase | 2-Demethylmenaquinone 8 + Glycolate -> 2-Demethylmenaquinol 8 + Glyoxalate | cytosol_0 | - | fig_6666666_929602_peg_935 | -
Glycolate oxidase | Ubiquinone-8 + Glycolate <-> Ubiquinol-8 + Glyoxalate | cytosol_0 | - | fig_6666666_929602_peg_935 | -
S-adenosylmethione:2-demethylmenaquinone methyltransferase | 2-Demethylmenaquinone 8 + S-Adenosyl-L-methionine -> H+ + Menaquinone 8 + S-Adenosyl-homocysteine | cytosol_0 | - | - | -
S Adenosyl L methionine unsaturated phospholipid methyltransferase methenylating | Phospholipid olefinic fatty acid + S-Adenosyl-L-methionine <-> H+ + Phospholipid methylene fatty acid + S-Adenosyl-homocysteine | cytosol_0 | 2.1.1.16 | fig_6666666_929602_peg_2377 | -
NADH dehydrogenase (menaquinone-8 & 0 protons) | H+ + Menaquinone 8 + NADH -> Menaquinol 8 + NAD | cytosol_0 | 1.6.5.3 | fig_6666666_929602_peg_2011 | -
Glycolate oxidase | Glycolate + Menaquinone 8 -> Menaquinol 8 + Glyoxalate | cytosol_0 | - | fig_6666666_929602_peg_935 | -
isohexadecanoyl-CDPdiacylglycerol:sn-glycerol-3-phosphate 3-phosphatidyltransferase | CDP-1,2-diisohexadecanoylglycerol + Glycerol-3-phosphate <-> CMP + Diisohexadecanoylphosphatidylglycerophosphate | cytosol_0 | 2.7.8.5 | fig_6666666_929602_peg_2055 | -
Phosphatidylglycerol synthase (n-C18:1) | CDP-1,2-dioctadec-11-enoylglycerol + Glycerol-3-phosphate <-> CMP + Phosphatidylglycerophosphate dioctadec-11-enoyl | cytosol_0 | 2.7.8.5 | fig_6666666_929602_peg_2055 | -
anteisopentadecanoyl-glycerol-3-phosphate O-acyltransferase | fa4coa + Glycerol-3-phosphate -> CoA + 1-anteisopentadecanoyl-sn-glycerol 3-phosphate | cytosol_0 | 2.3.1.15 | fig_6666666_929602_peg_2141 | -
isopentadecanoyl-CDPdiacylglycerol:sn-glycerol-3-phosphate 3-phosphatidyltransferase | CDP-1,2-diisopentadecanoylglycerol + Glycerol-3-phosphate <-> Diisopentadecanoylphosphatidylglycerophosphate + CMP | cytosol_0 | 2.7.8.5 | fig_6666666_929602_peg_2055 | -
Lysophospholipase L2 (2-acylglycerophosphotidate, n-C14:0) | 2-tetradecanoyl-sn-glycerol 3-phosphate + H2O <-> Myristic acid + H+ + Glycerol-3-phosphate | cytosol_0 | 3.1.1.5 | fig_6666666_929602_peg_1605 | -
isoheptadecanoyl-glycerol-3-phosphate O-acyltransferase | fa11coa + Glycerol-3-phosphate -> CoA + 1-isoheptadecanoyl-sn-glycerol 3-phosphate | cytosol_0 | 2.3.1.15 | fig_6666666_929602_peg_2141 | -
isoheptadecanoyl-1-acylglycerol-3-phosphate O-acyltransferase | fa11coa + 1-isoheptadecanoyl-sn-glycerol 3-phosphate -> CoA + 1,2-diisoheptadecanoyl-sn-glycerol 3-phosphate | cytosol_0 | 2.3.1.51 | - | -
isoheptadecanoyl-phosphatidate cytidylyltransferase | CTP + 1,2-diisoheptadecanoyl-sn-glycerol 3-phosphate <-> CDP-1,2-diisoheptadecanoylglycerol + PPi | cytosol_0 | 2.7.7.41 | fig_6666666_929602_peg_187 | -
isoheptadecanoyl-CDPdiacylglycerol-serine O-phosphatidyltransferase | L-Serine + CDP-1,2-diisoheptadecanoylglycerol -> H+ + CMP + Diisoheptadecanoylphosphatidylserine | cytosol_0 | 2.7.8.8 | - | -
isoheptadecanoyl-phosphatidylserine decarboxylase | 2 H+ + Diisoheptadecanoylphosphatidylserine -> Diisoheptadecanoylphosphatidylethanolamine + CO2 | cytosol_0 | 4.1.1.65 | - | -
isoheptadecanoyl-CDPdiacylglycerol:sn-glycerol-3-phosphate 3-phosphatidyltransferase | CDP-1,2-diisoheptadecanoylglycerol + Glycerol-3-phosphate <-> CMP + Diisoheptadecanoylphosphatidylglycerophosphate | cytosol_0 | 2.7.8.5 | fig_6666666_929602_peg_2055 | -
isoheptadecanoyl-Phosphatidylglycerophosphate phosphohydrolase | Diisoheptadecanoylphosphatidylglycerophosphate + H2O -> Phosphate + H+ + Diisoheptadecanoylphosphatidylglycerol | cytosol_0 | 3.1.3.27 | - | -
isoheptadecanoyl-cardiolipin synthase | 2 Diisoheptadecanoylphosphatidylglycerol -> Glycerol + Isoheptadecanoylcardiolipin (B. subtilis) | cytosol_0 | - | - | -
Phosphatidylglycerol synthase (n-C16:0) | CDP-1,2-dihexadecanoylglycerol + Glycerol-3-phosphate <-> Phosphatidylglycerophosphate dihexadecanoyl + CMP | cytosol_0 | 2.7.8.5 | fig_6666666_929602_peg_2055 | -
Lysophospholipase L1 (2-acylglycerophosphotidate, n-C12:0) (periplasm) | 1-dodecanoyl-sn-glycerol 3-phosphate + H2O <-> H+ + ddca + Glycerol-3-phosphate | cytosol_0 | 3.1.1.5 | fig_6666666_929602_peg_1605 | -
Lysophospholipase L2 (2-acylglycerophosphotidate, n-C16:1) | 2-hexadec-9-enoyl-sn-glycerol 3-phosphate + H2O <-> H+ + hexadecenoate + Glycerol-3-phosphate | cytosol_0 | 3.1.1.5 | fig_6666666_929602_peg_1605 | -
myristoyl-glycerol-3-phosphate O-acyltransferase | Glycerol-3-phosphate + Myristoyl-CoA -> 1-tetradecanoyl-sn-glycerol 3-phosphate + CoA | cytosol_0 | 2.3.1.15 | fig_6666666_929602_peg_2141 | -
Phosphatidylglycerol synthase (n-C12:0) | CDP-1,2-didodecanoylglycerol + Glycerol-3-phosphate <-> CMP + Phosphatidylglycerophosphate didodecanoyl | cytosol_0 | 2.7.8.5 | fig_6666666_929602_peg_2055 | -
Lysophospholipase L2 (2-acylglycerophosphoglycerol, n-C16:1) | 2-Acyl-sn-glycero-3-phosphoglycerol hexadec-9-enoyl + H2O <-> H+ + Glycerophosphoglycerol + hexadecenoate | cytosol_0 | 3.1.1.5 | fig_6666666_929602_peg_1605 | -
Lysophospholipase L2 (2-acylglycerophosphoglycerol, n-C12:0) | 2-Acyl-sn-glycero-3-phosphoglycerol dodecanoyl + H2O <-> H+ + Glycerophosphoglycerol + ddca | cytosol_0 | 3.1.1.5 | fig_6666666_929602_peg_1605 | -
Lysophospholipase L1 (2-acylglycerophosphoethanolamine, n-C12:0) (periplasm) | 1-Acyl-sn-glycero-3-phosphoethanolamine dodecanoyl + H2O <-> Glycerophosphoethanolamine + H+ + ddca | cytosol_0 | 3.1.1.5 | fig_6666666_929602_peg_1605 | -
Lysophospholipase L1 (2-acylglycerophosphoethanolamine, n-C14:1) (periplasm) | 1-Acyl-sn-glycero-3-phosphoethanolamine tetradec-7-enoyl + H2O <-> Glycerophosphoethanolamine + H+ + tetradecenoate | cytosol_0 | 3.1.1.5 | fig_6666666_929602_peg_1605 | -
Lysophospholipase L2 (2-acylglycerophosphoethanolamine, n-C14:0) | 2-Acyl-sn-glycero-3-phosphoethanolamine tetradecanoyl + H2O <-> Glycerophosphoethanolamine + Myristic acid + H+ | cytosol_0 | 3.1.1.5 | fig_6666666_929602_peg_1605 | -
Lysophospholipase L1 (2-acylglycerophosphoethanolamine, n-C18:1) (periplasm) | L-2-Lysophosphatidylethanolamine + H2O <-> Glycerophosphoethanolamine + H+ + octadecenoate | cytosol_0 | 3.1.1.5 | fig_6666666_929602_peg_1605 | -
Lysophospholipase L2 (2-acylglycerophosphoethanolamine, n-C16:1) | 2-Acyl-sn-glycero-3-phosphoethanolamine hexadec-9-enoyl + H2O <-> Glycerophosphoethanolamine + H+ + hexadecenoate | cytosol_0 | 3.1.1.5 | fig_6666666_929602_peg_1605 | -
Lysophospholipase L1 (2-acylglycerophosphoethanolamine, n-C16:1) (periplasm) | 1-Acyl-sn-glycero-3-phosphoethanolamine hexadec-9-enoyl + H2O <-> Glycerophosphoethanolamine + H+ + hexadecenoate | cytosol_0 | 3.1.1.5 | fig_6666666_929602_peg_1605 | -
Lysophospholipase L2 (2-acylglycerophosphoethanolamine, n-C18:1) | 2-Acyl-sn-glycero-3-phosphoethanolamine octadec-11-enoyl + H2O <-> Glycerophosphoethanolamine + H+ + octadecenoate | cytosol_0 | 3.1.1.5 | fig_6666666_929602_peg_1605 | -
Lysophospholipase L2 (2-acylglycerophosphoethanolamine, n-C12:0) | 2-Acyl-sn-glycero-3-phosphoethanolamine dodecanoyl + H2O <-> Glycerophosphoethanolamine + H+ + ddca | cytosol_0 | 3.1.1.5 | fig_6666666_929602_peg_1605 | -
Lysophospholipase L2 (2-acylglycerophosphoethanolamine, n-C16:0) | 2-Acyl-sn-glycero-3-phosphoethanolamine (n-C16:0) + H2O <-> Glycerophosphoethanolamine + H+ + Palmitate | cytosol_0 | 3.1.1.5 | fig_6666666_929602_peg_1605 | -
Lysophospholipase L1 (2-acylglycerophosphoglycerol, n-C16:0) (periplasm) | 1-Acyl-sn-glycero-3-phosphoglycerol hexadecanoyl + H2O <-> H+ + Palmitate + Glycerophosphoglycerol | cytosol_0 | 3.1.1.5 | fig_6666666_929602_peg_1605 | -
Lysophospholipase L2 (2-acylglycerophosphoglycerol, n-C16:0) | 2-Acyl-sn-glycero-3-phosphoglycerol hexadecanoyl + H2O <-> H+ + Palmitate + Glycerophosphoglycerol | cytosol_0 | 3.1.1.5 | fig_6666666_929602_peg_1605 | -
Lysophospholipase L1 (2-acylglycerophosphoethanolamine, n-C16:0) (periplasm) | 1-Acyl-sn-glycero-3-phosphoethanolamine hexadecanoyl + H2O <-> Glycerophosphoethanolamine + H+ + Palmitate | cytosol_0 | 3.1.1.5 | fig_6666666_929602_peg_1605 | -
Lysophospholipase L1 (2-acylglycerophosphoethanolamine, n-C14:0) (periplasm) | 1-Acyl-sn-glycero-3-phosphoethanolamine tetradecanoyl + H2O <-> Glycerophosphoethanolamine + Myristic acid + H+ | cytosol_0 | 3.1.1.5 | fig_6666666_929602_peg_1605 | -
Lysophospholipase L2 (2-acylglycerophosphoethanolamine, n-C18:0) | 2-Acyl-sn-glycero-3-phosphoethanolamine (n-C18:0) + H2O <-> Glycerophosphoethanolamine + H+ + ocdca | cytosol_0 | 3.1.1.5 | fig_6666666_929602_peg_1605 | -
Lysophospholipase L1 (2-acylglycerophosphoglycerol, n-C18:0) (periplasm) | 1-Acyl-sn-glycero-3-phosphoglycerol octadecanoyl + H2O <-> H+ + Glycerophosphoglycerol + ocdca | cytosol_0 | 3.1.1.5 | fig_6666666_929602_peg_1605 | -
Lysophospholipase L2 (2-acylglycerophosphoglycerol, n-C18:0) | 2-Acyl-sn-glycero-3-phosphoglycerol octadecanoyl + H2O <-> H+ + Glycerophosphoglycerol + ocdca | cytosol_0 | 3.1.1.5 | fig_6666666_929602_peg_1605 | -
Phospholipase A2 (phosphatidylethanolamine, n-C18:0) (periplasm) | 3 H+ + L-2-Lysophosphatidylethanolamine + ocdca -> H2O + phosphatidylethanolamine dioctadecanoyl | cytosol_0 | 3.1.1.4 | - | -
Phospholipase A1 (phosphatidylglycerol, n-C18:0) (periplasm) | H+ + 2-Acyl-sn-glycero-3-phosphoglycerol octadecanoyl + ocdca -> Phosphatidylglycerol dioctadecanoyl + H2O | cytosol_0 | 3.1.1.32 | - | -
stearoyl-cardiolipin synthase | 2 Phosphatidylglycerol dioctadecanoyl -> Glycerol + Stearoylcardiolipin (B. subtilis) | cytosol_0 | - | - | -
Lysophospholipase L1 (2-acylglycerophosphoglycerol, n-C14:0) (periplasm) | 1-Acyl-sn-glycero-3-phosphoglycerol tetradecanoyl + H2O <-> Myristic acid + H+ + Glycerophosphoglycerol | cytosol_0 | 3.1.1.5 | fig_6666666_929602_peg_1605 | -
Lysophospholipase L2 (2-acylglycerophosphoglycerol, n-C14:0) | 2-Acyl-sn-glycero-3-phosphoglycerol tetradecanoyl + H2O <-> Myristic acid + H+ + Glycerophosphoglycerol | cytosol_0 | 3.1.1.5 | fig_6666666_929602_peg_1605 | -
Lysophospholipase L1 (2-acylglycerophosphoglycerol, n-C14:1) (periplasm) | 1-Acyl-sn-glycero-3-phosphoglycerol tetradec-7-enoyl + H2O <-> H+ + Glycerophosphoglycerol + tetradecenoate | cytosol_0 | 3.1.1.5 | fig_6666666_929602_peg_1605 | -
Lysophospholipase L1 (2-acylglycerophosphoglycerol, n-C12:0) (periplasm) | 1-Acyl-sn-glycero-3-phosphoglycerol dodecanoyl + H2O <-> H+ + Glycerophosphoglycerol + ddca | cytosol_0 | 3.1.1.5 | fig_6666666_929602_peg_1605 | -
Lysophospholipase L1 (2-acylglycerophosphoglycerol, n-C16:1) (periplasm) | 1-Acyl-sn-glycero-3-phosphoglycerol hexadec-9-enoyl + H2O <-> H+ + Glycerophosphoglycerol + hexadecenoate | cytosol_0 | 3.1.1.5 | fig_6666666_929602_peg_1605 | -
Lysophospholipase L1 (2-acylglycerophosphoglycerol, n-C18:1) (periplasm) | 1-Acyl-sn-glycero-3-phosphoglycerol octadec-11-enoyl + H2O <-> H+ + Glycerophosphoglycerol + octadecenoate | cytosol_0 | 3.1.1.5 | fig_6666666_929602_peg_1605 | -
Lysophospholipase L2 (2-acylglycerophosphoglycerol, n-C18:1) | H2O + 2-Acyl-sn-glycero-3-phosphoglycerol octadec-11-enoyl <-> H+ + Glycerophosphoglycerol + octadecenoate | cytosol_0 | 3.1.1.5 | fig_6666666_929602_peg_1605 | -
fatty-acid--CoA ligase (octadecenoate) | H+ + CoA + ATP + octadecenoate <-> PPi + Octadecenoyl-CoA + AMP | cytosol_0 | - | fig_6666666_929602_peg_1995 | -
fatty-acid--CoA ligase (hexadecenoate), peroxisomal | H+ + hexadecenoate + CoA + ATP -> Hexadecenoyl-CoA + PPi + AMP | cytosol_0 | - | fig_6666666_929602_peg_1995 | -
6-methyl-3-oxo-octanoyl-ACP:NADP+ oxidoreductase | H+ + 6-methyl-3-oxo-octanoyl-ACP + NADPH -> 6-methyl-3-hydroxy-octanoyl-ACP + NADP | cytosol_0 | 1.1.1.0 | - | -
6-methyl-3-hydroxy-octanoyl-ACP hydro-lyase | 6-methyl-3-hydroxy-octanoyl-ACP -> 6-methyl-trans-oct-2-enoyl-ACP + H2O | cytosol_0 | 4.2.1.0 | - | -
6-methyl-trans-oct-2-enoyl-ACP:NAD+ oxidoreductase (A-specific) | H+ + 6-methyl-trans-oct-2-enoyl-ACP + NADH -> 6-methyl-octanoyl-ACP + NAD | cytosol_0 | 1.3.1.0 | - | -
6-methyl-octanoyl-ACP:malonyl-[acyl-carrier-protein] C-acyltransferase (decarboxylating) | H+ + Malonyl-acyl-carrierprotein- + 6-methyl-octanoyl-ACP -> ACP + 8-methyl-3-oxo-decanoyl-ACP + CO2 | cytosol_0 | 2.3.1.0 | fig_6666666_929602_peg_2673 | -
8-methyl-3-oxo-decanoyl-ACP:NADP+ oxidoreductase | H+ + NADPH + 8-methyl-3-oxo-decanoyl-ACP -> NADP + 8-methyl-3-hydroxy-decanoyl-ACP | cytosol_0 | 1.1.1.0 | - | -
8-methyl-3-hydroxy-decanoyl-ACP hydro-lyase | 8-methyl-3-hydroxy-decanoyl-ACP -> 8-methyl-trans-dec-2-enoyl-ACP + H2O | cytosol_0 | 4.2.1.0 | - | -
8-methyl-trans-dec-2-enoyl-ACP:NAD+ oxidoreductase (A-specific) | H+ + 8-methyl-trans-dec-2-enoyl-ACP + NADH -> 8-methyl-decanoyl-ACP + NAD | cytosol_0 | 1.3.1.0 | - | -
8-methyl-decanoyl-ACP:malonyl-[acyl-carrier-protein] C-acyltransferase (decarboxylating) | H+ + Malonyl-acyl-carrierprotein- + 8-methyl-decanoyl-ACP -> ACP + 10-methyl-3-oxo-dodecanoyl-ACP + CO2 | cytosol_0 | 2.3.1.0 | fig_6666666_929602_peg_2673 | -
10-methyl-3-oxo-dodecanoyl-ACP:NADP+ oxidoreductase | H+ + 10-methyl-3-oxo-dodecanoyl-ACP + NADPH -> NADP + 10-methyl-3-hydroxy-dodecanoyl-ACP | cytosol_0 | 1.1.1.0 | - | -
10-methyl-3-hydroxy-dodecanoyl-ACP hydro-lyase | 10-methyl-3-hydroxy-dodecanoyl-ACP -> 10-methyl-trans-dodec-2-enoyl-ACP + H2O | cytosol_0 | 4.2.1.0 | - | -
10-methyl-trans-dodec-2-enoyl-ACP:NAD+ oxidoreductase (A-specific) | H+ + 10-methyl-trans-dodec-2-enoyl-ACP + NADH -> 10-methyl-dodecanoyl-ACP + NAD | cytosol_0 | 1.3.1.0 | - | -
10-methyl-dodecanoyl-ACP:malonyl-[acyl-carrier-protein] C-acyltransferase (decarboxylating) | H+ + 10-methyl-dodecanoyl-ACP + Malonyl-acyl-carrierprotein- -> 12-methyl-3-oxo-tetra-decanoyl-ACP + ACP + CO2 | cytosol_0 | 2.3.1.0 | fig_6666666_929602_peg_2673 | -
12-methyl-3-oxo-tetra-decanoyl-ACP:NADP+ oxidoreductase | 12-methyl-3-oxo-tetra-decanoyl-ACP + H+ + NADPH -> 12-methyl-3-hydroxy-tetra-decanoyl-ACP + NADP | cytosol_0 | 1.1.1.0 | - | -
12-methyl-3-hydroxy-tetra-decanoyl-ACP hydro-lyase | 12-methyl-3-hydroxy-tetra-decanoyl-ACP -> H2O + 12-methyl-trans-tetra-dec-2-enoyl-ACP | cytosol_0 | 4.2.1.0 | - | -
12-methyl-trans-tetra-dec-2-enoyl-ACP:NAD+ oxidoreductase (A-specific) | H+ + NADH + 12-methyl-trans-tetra-dec-2-enoyl-ACP -> 12-methyl-tetra-decanoyl-ACP + NAD | cytosol_0 | 1.3.1.0 | - | -
12-methyl-tetra-decanoyl-ACP:malonyl-[acyl-carrier-protein] C-acyltransferase (decarboxylating) | H+ + 12-methyl-tetra-decanoyl-ACP + Malonyl-acyl-carrierprotein- -> ACP + CO2 + 14-methyl-3-oxo-hexa-decanoyl-ACP | cytosol_0 | 2.3.1.0 | fig_6666666_929602_peg_2673 | -
14-methyl-3-oxo-hexa-decanoyl-ACP:NADP+ oxidoreductase | H+ + NADPH + 14-methyl-3-oxo-hexa-decanoyl-ACP -> NADP + 14-methyl-3-hydroxy-hexa-decanoyl-ACP | cytosol_0 | 1.1.1.0 | - | -
14-methyl-3-hydroxy-hexa-decanoyl-ACP hydro-lyase | 14-methyl-3-hydroxy-hexa-decanoyl-ACP -> 14-methyl-trans-hexa-dec-2-enoyl-ACP + H2O | cytosol_0 | 4.2.1.0 | - | -
14-methyl-trans-hexa-dec-2-enoyl-ACP:NAD+ oxidoreductase (A-specific) | H+ + 14-methyl-trans-hexa-dec-2-enoyl-ACP + NADH -> 14-methyl-hexa-decanoyl-ACP + NAD | cytosol_0 | 1.3.1.0 | - | -
14-methyl-hexa-decanoyl-ACP:[acyl-carrier-protein] transferase | 14-methyl-hexa-decanoyl-ACP + CoA -> fa12coa + ACP | cytosol_0 | 2.3.1.0 | - | -
8-methyl-nonanoyl-ACP:malonyl-[acyl-carrier-protein] C-acyltransferase (decarboxylating) | H+ + 8-methyl-nonanoyl-ACP + Malonyl-acyl-carrierprotein- -> ACP + 10-methyl-3-oxo-undecanoyl-ACP + CO2 | cytosol_0 | 2.3.1.0 | fig_6666666_929602_peg_2673 | -
7-methyl-octanoyl-ACP:malonyl-[acyl-carrier-protein] C-acyltransferase (decarboxylating) | H+ + 7-methyl-octanoyl-ACP + Malonyl-acyl-carrierprotein- -> ACP + 9-methyl-3-oxo-decanoyl-ACP + CO2 | cytosol_0 | 2.3.1.0 | fig_6666666_929602_peg_2673 | -
9-methyl-3-oxo-decanoyl-ACP:NADP+ oxidoreductase | H+ + 9-methyl-3-oxo-decanoyl-ACP + NADPH -> NADP + 9-methyl-3-hydroxy-decanoyl-ACP | cytosol_0 | 1.1.1.0 | - | -
9-methyl-3-hydroxy-decanoyl-ACP hydro-lyase | 9-methyl-3-hydroxy-decanoyl-ACP -> H2O + 9-methyl-trans-dec-2-enoyl-ACP | cytosol_0 | 4.2.1.0 | - | -